Phenylobacterium-zucineum (paromita98/RECONSTRUCTION-OF-GENOME-SCALE-METABOLIC-MODEL): iso-bile acids biosynthesis I
Organism: Phenylobacterium zucineum
8 reactions.

- NAD + Lithocholate ⇌ H+ + NADH + 3-Oxo-5beta-cholanate in the cytosol. 3alpha-Hydroxy-5beta-cholanate:NAD+ oxidoreductase (EC 1.1.1.52), no gene assigned.
- NAD + Isolithocholate ⇌ H+ + NADH + 3-Oxo-5beta-cholanate in the cytosol. 3beta-hydroxycholanate 3-dehydrogenase (NAD+) forming isoLCA (EC 1.1.1.391), no gene assigned.
- NAD + Cholate ⇌ H+ + NADH + (5beta,7alpha,12alpha)-7,12-dihydroxy-3-oxocholan-24-oate in the cytosol. 3,7,12-trioxo-5beta-cholanate dehydrogenase (EC 1.1.1.52), no gene assigned.
- H+ + NADH + (5beta,7alpha,12alpha)-7,12-dihydroxy-3-oxocholan-24-oate ⇌ NAD + (3beta,5beta,7alpha,12alpha)-3,7,12-trihydroxycholan-24-oate in the cytosol. 3beta-hydroxysteroid dehydrogenase (EC 1.1.1.391), no gene assigned.
- NAD + 3beta,12alpha-dihydroxy-5beta-cholan-24-oate ⇌ H+ + NADH + (5beta,12alpha)-12-hydroxy-3-oxocholan-24-oate in the cytosol. 3beta-hydroxycholanate 3-dehydrogenase (NAD+) forming isoDCA, no gene assigned.
- NAD + Deoxycholate ⇌ H+ + NADH + (5beta,12alpha)-12-hydroxy-3-oxocholan-24-oate in the cytosol. 3alpha-hydroxycholanate dehydrogenase (NAD+) utilizing DCA, no gene assigned.
- NAD [cytosol] + Cholate [extracellular space] ⇌ H+ [cytosol] + NADH [cytosol] + (5beta,7alpha,12alpha)-7,12-dihydroxy-3-oxocholan-24-oate [extracellular space]. 3-alpha hydroxysteroid dehydrogenase, NAD+ dependent (EC 1.1.1.52), no gene assigned.
- H+ [cytosol] + NADH [cytosol] + (5beta,7alpha,12alpha)-7,12-dihydroxy-3-oxocholan-24-oate [extracellular space] ⇌ NAD [cytosol] + (3beta,5beta,7alpha,12alpha)-3,7,12-trihydroxycholan-24-oate [extracellular space]. 3-beta hydroxysteroid dehydrogenase, NAD+ dependent (EC 1.1.1.391), no gene assigned.